AGORA2 Enterococcus faecalis 599951: Glutamate metabolism
Organism: Enterococcus faecalis 599951
7 reactions and 8 genes.

1. glutamate racemase (GLUR), EC 5.1.1.3
   D-Glutamate <-> L-glutamate  (cytosol)
   Genes: 1169281.3.1587.peg

2. L-Alanine Transaminase (ALATA_L), EC 2.6.1.2
   2-Oxoglutarate + L-alanine <-> L-glutamate + Pyruvate  (cytosol)
   Genes: 1169281.3.1786.peg

3. Glutamine Synthetase (GLNS), EC 6.3.1.2
   ATP + L-glutamate + Ammonium -> ADP + L-glutamine + H+ + phosphate  (cytosol)
   Genes: 1169281.3.2496_18.peg

4. L-Glutamate:NADP+ oxidoreductase (transaminating) (GLUOX), EC 1.4.1.13
   2 L-glutamate + NADP+ <-> 2-Oxoglutarate + L-glutamine + H+ + NADPH  (cytosol)
   Genes: unknown gene and (WM3_RS18145 or WM3_RS18245)

5. glutamate dehydrogenase (NADP) (GLUDy), EC 1.4.1.4
   L-glutamate + H2O + NADP+ <-> 2-Oxoglutarate + H+ + NADPH + Ammonium  (cytosol)
   Genes: 1169281.3.1878_8.peg

6. glutamate synthase (NADH2) (GLUSx), EC 1.4.1.13
   2-Oxoglutarate + L-glutamine + H+ + NADH -> 2 L-glutamate + NAD+  (cytosol)
   Genes: 1169281.3.2795_2.peg or 1169281.3.2816_2.peg

7. 1-pyrroline-5-carboxylate dehydrogenase (P5CD), EC 1.5.1.12
   1-Pyrroline-5-carboxylate + 2 H2O + NAD+ -> L-glutamate + H+ + NADH  (cytosol)

Genes: 1169281.3.1786.peg, 1169281.3.2496_18.peg, 1169281.3.1878_8.peg, WM3_RS18145, WM3_RS18245, 1169281.3.1587.peg, 1169281.3.2795_2.peg, 1169281.3.2816_2.peg